EMBL GEMs Vibrio fischeri ES114: 4 hydroxyphenylacetate catabolism
Organism: Vibrio fischeri ES114
7 reactions and 3 genes.
The model file names no subsystems; reactions are grouped by the subsystem or pathway that their identifiers have in BiGG, VMH, KEGG or MetaCyc, so a group may be only a fragment of its pathway.

- H+ + NADH + O2 + 4-Hydroxyphenylacetate -> H2O + NAD+ + 3-4-Dihydroxyphenylacetate in the cytosol. 4 hydroxyphenylacetate 3 monooxygenase nadh (EC 1.14.14.9), encoded by YP_206274.1.
- O2 + 3-4-Dihydroxyphenylacetate -> H+ + 2-Hydroxy-5-carboxymethylmuconate-Semialdehyde in the cytosol. 3 4 dihydroxyphenylacetate 2 3 dioxygenase (EC 1.13.11.15), no gene assigned.
- H2O + NAD+ + 2-Hydroxy-5-carboxymethylmuconate-Semialdehyde -> 2 H+ + NADH + 5-Carboxymethyl-2-hydroxymuconate in the cytosol. 4 carboxy 2 hydroxymuconate 6 semialdehyde dehydrogenase (EC 1.2.1.60), no gene assigned.
- 5-Carboxymethyl-2-hydroxymuconate -> 5-Carboxy-2-oxohept-3-enedioate in the cytosol. 5 carboxymethyl 2 hydroxymuconate delta isomerase (EC 5.3.3.10), encoded by YP_203590.1.
- H+ + 5-Carboxy-2-oxohept-3-enedioate -> CO2 + 2-Hydroxyhepta-2-4-dienedioate in the cytosol. 5 carboxy 2 oxohept 3 enedioate decarboxylation, encoded by YP_204441.1.
- H2O + 2-Hydroxyhepta-2-4-dienedioate -> 4-Hydroxy-2-ketopimelate in the cytosol. 2hh24dd hydratase, no gene assigned.
- 4-Hydroxy-2-ketopimelate -> Pyruvate + Succinic semialdehyde in the cytosol. 4h2kpi Lyase (EC 4.1.2.52), no gene assigned.

Genes: YP_203590.1, YP_206274.1, YP_204441.1